De Novo Triacylglycerol Biosynthesis TG(16:1(9Z)/20:4(5Z,8Z,11Z,14Z)/22:4(7Z,10Z,13Z,16Z)) (SMP0065725, PW066735)

Organism: Mus musculus
Category: Metabolic
Propagated by homology from PW022361

Summary
A triglyceride (TG, triacylglycerol, TAG, or triacylglyceride) is an ester derived from glycerol and three fatty acids. Triglycerides are the main constituents of body fat in humans and other animals, as well as vegetable fat. They are also present in the blood to enable the bidirectional transference of adipose fat and blood glucose from the liver, and are a major component of human skin oils (Wikipedia). De novo biosynthesis of triglycerides is also known as the phosphatidic acid pathway, and it is mainly associated with the liver and adipose tissue. All membrane-localized enzymes are coloured dark green in the image. First, dihydroxyacetone phosphate (or glycerone phosphate) from glycolysis is used by the cytosolic enzyme glycerol-3-phosphate dehydrogenase [NAD(+)] to synthesize sn-glycerol 3-phosphate. Second, the mitochondrial outer membrane enzyme glycerol-3-phosphate acyltransferase esterifies an acyl-group to the sn-1 position of sn-glycerol 3-phosphate to form 1-acyl-sn-glycerol 3-phosphate (lysophosphatidic acid or LPA). The next three steps are localized to the endoplasmic reticulum membrane. The enzyme 1-acyl-sn-glycerol-3-phosphate acyltransferase converts LPA into phosphatidic acid (1,2-diacyl-sn-glycerol 3-phosphate) by esterifying an acyl-group to the sn-2 position of the glycerol backbone. Next, magnesium-dependent phosphatidate phosphatase catalyzes the conversion of phosphatidic acid into diacylglycerol. Last, the enzyme diacylglycerol O-acyltransferase synthesizes triacylglycerol from diacylglycerol and a fatty acyl-CoA.

Proteins
Diacylglycerol O-acyltransferase 1 (Dgat1, Q9Z2A7); Glycerol-3-phosphate acyltransferase 1, mitochondrial (Gpam, Q61586); Phosphatidate phosphatase LPIN1 (Lpin1, Q91ZP3); 1-acyl-sn-glycerol-3-phosphate acyltransferase beta (Agpat2, Q8K3K7); Glycerol-3-phosphate dehydrogenase [NAD(+)], cytoplasmic (Gpd1, P13707)

Metabolites
Adrenoyl-CoA; Arachidonyl-CoA; Coenzyme A; DG(16:1(9Z)/20:4(5Z,8Z,11Z,14Z)/0:0); Dihydroxyacetone phosphate; Glycerol 3-phosphate; Hydrogen Ion; LPA(16:1(9Z)/0:0); NAD; NADH; PA(16:1(9Z)/20:4(5Z,8Z,11Z,14Z)); Palmitoleyl-CoA; Phosphate; TG(16:1(9Z)/20:4(5Z,8Z,11Z,14Z)/22:4(7Z,10Z,13Z,16Z)); Water

Reactions and transport
1. NADH + Dihydroxyacetone phosphate + Hydrogen Ion => NAD + Glycerol 3-phosphate; catalyst: Glycerol-3-phosphate dehydrogenase [NAD(+)], cytoplasmic (Gpd1)
2. Palmitoleyl-CoA + Glycerol 3-phosphate => Coenzyme A + LPA(16:1(9Z)/0:0); catalyst: Glycerol-3-phosphate acyltransferase 1, mitochondrial (Gpam)
3. Transport: LPA(16:1(9Z)/0:0) [Mitochondrial Outer Membrane] => LPA(16:1(9Z)/0:0) [Endoplasmic Reticulum Membrane]
4. LPA(16:1(9Z)/0:0) + Arachidonyl-CoA => Coenzyme A + PA(16:1(9Z)/20:4(5Z,8Z,11Z,14Z)); catalyst: 1-acyl-sn-glycerol-3-phosphate acyltransferase beta (Agpat2)
5. Water + PA(16:1(9Z)/20:4(5Z,8Z,11Z,14Z)) => DG(16:1(9Z)/20:4(5Z,8Z,11Z,14Z)/0:0) + Phosphate; catalyst: Phosphatidate phosphatase LPIN1 (Lpin1)
6. DG(16:1(9Z)/20:4(5Z,8Z,11Z,14Z)/0:0) + Adrenoyl-CoA => Coenzyme A + TG(16:1(9Z)/20:4(5Z,8Z,11Z,14Z)/22:4(7Z,10Z,13Z,16Z)); catalyst: Diacylglycerol O-acyltransferase 1 (Dgat1)

Linked pathways
Glycolysis via Dihydroxyacetone phosphate

References
PMID 8944226